One subsystem of Model Exported from COBRA Toolbox (emilpaulitz/PCM), a genome-scale metabolic model of an organism or community that the file does not name: 30 reactions and 18 genes.

reaction | equation | compartment | EC | gene rule | PMID
Pyr kinase | Adenosine 5-diphosphate + Phosphoenolpyruvate + H+, proton + 0.00453322 prot_G00100 + 0.00474052 prot_G00932 → Adenosine 5-triphosphate + Pyruvate | chloroplast | 2.7.1.40 | ATKyr_1_1G38990 and ATKyr_1_3G32170 | -
ATP:pyruvate,water phosphotransferase | H2O, water + Adenosine 5-triphosphate + Pyruvate + 0.446876 prot_standard → Adenosine 5-monophosphate + Orthophosphate + Phosphoenolpyruvate + 2 H+, proton | chloroplast | 2.7.9.2 | - | -
Pyr kinase | Adenosine 5-diphosphate + Phosphoenolpyruvate + H+, proton + 0.00474052 prot_G00932 + 0.00459929 prot_G01538 → Adenosine 5-triphosphate + Pyruvate | chloroplast | 2.7.1.40 | ATKyr_1_3G32170 and ATKyr_1_5G51820 | -
ATP:D-fructose-6-phosphate 1-phosphotransferase | Adenosine 5-triphosphate + H+, proton + D-Fructose 6-phosphate + 0.226403 prot_G00563 → Adenosine 5-diphosphate + Fructose 1,6-bisphosphate | chloroplast | 2.7.1.11 | ATKyr_1_2G23600 | -
ATP:3-phospho-D-glycerate 1-phosphotransferase (reversible) | Adenosine 5-diphosphate + 3-Phospho-D-glyceroyl phosphate + 0.00435667 prot_G00175 → Adenosine 5-triphosphate + 3-Phosphoglycerate | chloroplast | 2.7.2.3 | ATKyr_1_1G51510 | -
ATP:D-fructose-6-phosphate 1-phosphotransferase | Adenosine 5-triphosphate + H+, proton + D-Fructose 6-phosphate + 0.226306 prot_G01351 → Adenosine 5-diphosphate + Fructose 1,6-bisphosphate | chloroplast | 2.7.1.11 | ATKyr_1_5G60280 | -
ATP:3-phospho-D-glycerate 1-phosphotransferase (reversible) | Adenosine 5-diphosphate + 3-Phospho-D-glyceroyl phosphate + 0.00436922 prot_G00912 → Adenosine 5-triphosphate + 3-Phosphoglycerate | chloroplast | 2.7.2.3 | ATKyr_1_3G21670 | -
ATP:3-phospho-D-glycerate 1-phosphotransferase | Adenosine 5-triphosphate + 3-Phosphoglycerate + 0.135432 prot_G00175 → Adenosine 5-diphosphate + 3-Phospho-D-glyceroyl phosphate | chloroplast | 2.7.2.3 | ATKyr_1_1G51510 | -
D-glyceraldehyde-3-phosphate:NAD+ oxidoreductase (phosphorylating) (reversible) | NADH + H+, proton + 3-Phospho-D-glyceroyl phosphate + 0.140667 prot_G00218 → Orthophosphate + Glyceraldehyde 3-phosphate + NAD+ | chloroplast | 1.2.1.12, 1.2.1.59 | ATKyr_1_1G25100 | -
D-glyceraldehyde-3-phosphate aldose-ketose-isomerase | Glyceraldehyde 3-phosphate + 0.00227585 prot_G00544 → glycerone phosphate | chloroplast | 5.3.1.1 | ATKyr_1_2G22440 | -
D-glyceraldehyde-3-phosphate aldose-ketose-isomerase (reversible) | glycerone phosphate + 0.00710571 prot_G00544 → Glyceraldehyde 3-phosphate | chloroplast | 5.3.1.1 | ATKyr_1_2G22440 | -
D-glyceraldehyde-3-phosphate:NAD+ oxidoreductase (phosphorylating) | Orthophosphate + Glyceraldehyde 3-phosphate + NAD+ + 0.0862292 prot_G00218 → NADH + H+, proton + 3-Phospho-D-glyceroyl phosphate | chloroplast | 1.2.1.12, 1.2.1.59 | ATKyr_1_1G25100 | -
D-glyceraldehyde-3-phosphate:NAD+ oxidoreductase (phosphorylating) (reversible) | NADH + H+, proton + 3-Phospho-D-glyceroyl phosphate + 0.140475 prot_G00249 → Orthophosphate + Glyceraldehyde 3-phosphate + NAD+ | chloroplast | 1.2.1.12, 1.2.1.59 | ATKyr_1_1G71690 | -
D-glyceraldehyde-3-phosphate:NAD+ oxidoreductase (phosphorylating) | Orthophosphate + Glyceraldehyde 3-phosphate + NAD+ + 0.0861111 prot_G00249 → NADH + H+, proton + 3-Phospho-D-glyceroyl phosphate | chloroplast | 1.2.1.12, 1.2.1.59 | ATKyr_1_1G71690 | -
D-fructose-1,6-bisphosphate D-glyceraldehyde-3-phosphate-lyase (glycerone-phosphate-forming) (reversible) | 4 H+, proton + glycerone phosphate + Glyceraldehyde 3-phosphate + 1.22313 prot_G00467 → Fructose 1,6-bisphosphate | chloroplast | 4.1.2.13 | ATKyr_1_2G11490 | -
D-Fructose-1,6-bisphosphate 1-phosphohydrolase | H2O, water + Fructose 1,6-bisphosphate + 4.18011 prot_G00885 → Orthophosphate + 2 H+, proton + D-Fructose 6-phosphate | chloroplast | 3.1.3.11 | ATKyr_1_3G49260 | -
D-fructose-1,6-bisphosphate D-glyceraldehyde-3-phosphate-lyase (glycerone-phosphate-forming) (reversible) | 4 H+, proton + glycerone phosphate + Glyceraldehyde 3-phosphate + 1.24014 prot_G00640 → Fructose 1,6-bisphosphate | chloroplast | 4.1.2.13 | ATKyr_1_2G22600 | -
D-fructose-1,6-bisphosphate D-glyceraldehyde-3-phosphate-lyase (glycerone-phosphate-forming) | Fructose 1,6-bisphosphate + 0.151705 prot_G00467 → 4 H+, proton + glycerone phosphate + Glyceraldehyde 3-phosphate | chloroplast | 4.1.2.13 | ATKyr_1_2G11490 | -
D-fructose-1,6-bisphosphate D-glyceraldehyde-3-phosphate-lyase (glycerone-phosphate-forming) (reversible) | 4 H+, proton + glycerone phosphate + Glyceraldehyde 3-phosphate + 1.24274 prot_G01161 → Fructose 1,6-bisphosphate | chloroplast | 4.1.2.13 | ATKyr_1_4G46230 | -
D-fructose-1,6-bisphosphate D-glyceraldehyde-3-phosphate-lyase (glycerone-phosphate-forming) | Fructose 1,6-bisphosphate + 0.153816 prot_G00640 → 4 H+, proton + glycerone phosphate + Glyceraldehyde 3-phosphate | chloroplast | 4.1.2.13 | ATKyr_1_2G22600 | -
D-fructose-1,6-bisphosphate D-glyceraldehyde-3-phosphate-lyase (glycerone-phosphate-forming) | Fructose 1,6-bisphosphate + 0.154139 prot_G01161 → 4 H+, proton + glycerone phosphate + Glyceraldehyde 3-phosphate | chloroplast | 4.1.2.13 | ATKyr_1_4G46230 | -
alpha-D-Glucose 6-phosphate ketol-isomerase (reversible) | D-Fructose 6-phosphate + 0.0239154 prot_G01105 → alpha-D-Glucose 6-phosphate | chloroplast | 5.3.1.9 | ATKyr_1_4G31930 | -
alpha-D-Glucose 6-phosphate ketol-isomerase | alpha-D-Glucose 6-phosphate + 0.00466817 prot_G01105 → D-Fructose 6-phosphate | chloroplast | 5.3.1.9 | ATKyr_1_4G31930 | -
ATP:3-phospho-D-glycerate 1-phosphotransferase | Adenosine 5-triphosphate + 3-Phosphoglycerate + 0.135823 prot_G00912 → Adenosine 5-diphosphate + 3-Phospho-D-glyceroyl phosphate | chloroplast | 2.7.2.3 | ATKyr_1_3G21670 | -
D-phosphoglycerate 2,3-phosphomutase (reversible) | 3-Phosphoglycerate + 0.0163941 prot_G00154 → 2-Phosphoglycerate | chloroplast | 5.4.2.11, 5.4.2.12 | ATKyr_1_1G30620 | -
2-phospho-D-glycerate hydro-lyase (phosphoenolpyruvate-forming) | 2-Phosphoglycerate + 0.0517645 prot_G00123 → H2O, water + Phosphoenolpyruvate | chloroplast | 4.2.1.11 | ATKyr_1_1G66370 | -
2-phospho-D-glycerate hydro-lyase (phosphoenolpyruvate-forming) (reversible) | H2O, water + Phosphoenolpyruvate + 0.349452 prot_G00123 → 2-Phosphoglycerate | chloroplast | 4.2.1.11 | ATKyr_1_1G66370 | -
D-phosphoglycerate 2,3-phosphomutase | 2-Phosphoglycerate + 0.00271528 prot_G00154 → 3-Phosphoglycerate | chloroplast | 5.4.2.11, 5.4.2.12 | ATKyr_1_1G30620 | -
D-phosphoglycerate 2,3-phosphomutase (reversible) | 3-Phosphoglycerate + 0.016358 prot_G00329 → 2-Phosphoglycerate | chloroplast | 5.4.2.11, 5.4.2.12 | ATKyr_1_1G70250 | -
D-phosphoglycerate 2,3-phosphomutase | 2-Phosphoglycerate + 0.00270929 prot_G00329 → 3-Phosphoglycerate | chloroplast | 5.4.2.11, 5.4.2.12 | ATKyr_1_1G70250 | -

Subsystem: MetaCyc:glycolysis I (from glucose 6-phosphate)